Glycolysis / Gluconeogenesis in an organism or community that the file does not name
Subsystem of Model Exported from COBRA Toolbox (davissineath/oncovirus-hpv), a genome-scale metabolic model of an organism or community that the file does not name. It holds 33 reactions and 56 genes.
The model file names no subsystems; reactions are grouped by the subsystem or pathway that their identifiers have in BiGG, VMH, KEGG or MetaCyc, so a group may be only a fragment of its pathway.

- acetaldehyde + H2O + NAD(1-) => acetate + 2 H+ + NADH(2-) in the mitochondrion. aldehyde dehydrogenase (acetylaldehyde, NAD), mitochondrial (EC 1.2.1.3, 1.2.1.5), encoded by HGNC:404 or HGNC:407.
- ethanol + hydrogen peroxide => acetaldehyde + 2 H2O in the peroxisome. catalase A, peroxisomal (ethanol) (EC 1.11.1.6), encoded by HGNC:1516.
- 2-phosphonato-D-glycerate(3-) <=> H2O + phosphoenolpyruvate in the cytoplasm. enolase (EC 4.2.1.11), encoded by HGNC:3350 or HGNC:3354 or HGNC:3354 or HGNC:3353.
- ADP(3-) + H+ + phosphoenolpyruvate => ATP(4-) + pyruvate in the cytoplasm. pyruvate kinase (EC 2.7.1.40), encoded by HGNC:9021 or HGNC:9020 or HGNC:9021 or HGNC:9020 or HGNC:9021.
- ATP(4-) + D-glucopyranose => ADP(3-) + D-glucopyranose 6-phosphate(2-) + H+ in the cytoplasm. hexokinase (D-glucose:ATP) (EC 2.7.1.1, 2.7.1.2), encoded by HGNC:23302 or HGNC:4195 or HGNC:4922 or HGNC:4923 or HGNC:4925.
- 3-phosphonato-D-glycerate(3-) + ATP(4-) <=> 3-phosphonato-D-glyceroyl phosphate(4-) + ADP(3-) in the cytoplasm. phosphoglycerate kinase (EC 2.7.2.3), encoded by HGNC:8896 or HGNC:8898.
- 3-phosphonato-D-glyceroyl phosphate(4-) + H2O => 3-phosphonato-D-glycerate(3-) + H+ + phosphate in the cytoplasm. acylphosphatase (EC 3.6.1.7), encoded by HGNC:179 or HGNC:180 or HGNC:21385.
- 2-phosphonato-D-glycerate(3-) <=> 3-phosphonato-D-glycerate(3-) in the cytoplasm. phosphoglycerate mutase (EC 5.4.2.1, 5.4.2.11, 5.4.2.12), encoded by HGNC:1093 or HGNC:8888 or HGNC:8889.
- 3-phosphonato-D-glyceroyl phosphate(4-) => 2,3-bisphosphonato-D-glycerate(5-) + H+ in the cytoplasm. Diphosphoglyceromutase (EC 5.4.2.4), encoded by HGNC:1093 or HGNC:8888 or HGNC:8889.
- 2,3-bisphosphonato-D-glycerate(5-) + H2O => 3-phosphonato-D-glycerate(3-) + phosphate in the cytoplasm. Diphosphoglycerate phosphatase, encoded by HGNC:1093 or HGNC:8888 or HGNC:8889.
- glyceraldehyde 3-phosphate(2-) + NAD(1-) + phosphate <=> 3-phosphonato-D-glyceroyl phosphate(4-) + H+ + NADH(2-) in the cytoplasm. glyceraldehyde-3-phosphate dehydrogenase (EC 1.2.1.12, 1.2.1.59), encoded by HGNC:24864 or HGNC:4141.
- (S)-lactate + NAD(1-) <=> H+ + NADH(2-) + pyruvate in the cytoplasm. L-lactate dehydrogenase (EC 1.1.1.27), encoded by HGNC:21481 or HGNC:28335 or HGNC:30866 or (HGNC:6535 and HGNC:6541) or HGNC:6535 or HGNC:6541 or HGNC:6544.
- D-glyceraldehyde + H2O + NAD(1-) <=> D-glycerate + 2 H+ + NADH(2-) in the cytoplasm. D-Glyceraldehyde:NAD+ oxidoreductase Glycerolipid metabolism EC:1.2.1.3, encoded by HGNC:403 or HGNC:404 or HGNC:407 or HGNC:412 or HGNC:877.
- D-glucopyranose 6-phosphate(2-) <=> D-fructose 6-phosphate(2-) in the cytoplasm. glucose-6-phosphate isomerase (EC 5.3.1.9), encoded by HGNC:4458.
- ATP(4-) + D-fructose 6-phosphate(2-) => ADP(3-) + keto-D-fructose 1,6-bisphosphate + H+ in the cytoplasm. phosphofructokinase (EC 2.7.1.11), encoded by HGNC:8878 or HGNC:8876 or (HGNC:8878 and HGNC:8876) or (HGNC:8878 and HGNC:8877) or HGNC:8877 or (HGNC:8878 and HGNC:8876) or HGNC:8876 or (HGNC:8876 and HGNC:8877) or (HGNC:8877 and HGNC:8876).
- keto-D-fructose 1,6-bisphosphate <=> glycerone phosphate(2-) + glyceraldehyde 3-phosphate(2-) in the cytoplasm. fructose-bisphosphate aldolase (EC 4.1.2.13), encoded by HGNC:414 or HGNC:417 or HGNC:418.
- glycerone phosphate(2-) <=> glyceraldehyde 3-phosphate(2-) in the cytoplasm. triose-phosphate isomerase (EC 5.3.1.1), encoded by HGNC:12009.
- keto-D-fructose 1,6-bisphosphate + H2O => D-fructose 6-phosphate(2-) + phosphate in the cytoplasm. fructose-bisphosphatase (EC 3.1.3.11), encoded by HGNC:3606 or HGNC:3607.
- GDP(3-) + H+ + phosphoenolpyruvate => GTP(4-) + pyruvate in the cytoplasm. GTP:pyruvate O2-phosphotransferase Purine metabolism EC:2.7.1.40, encoded by HGNC:9020.
- GTP(4-) + oxaloacetate(2-) => CO2 + GDP(3-) + phosphoenolpyruvate in the cytoplasm. Phosphoenolpyruvate carboxykinase (GTP), encoded by HGNC:8724.
- CDP(3-) + H+ + phosphoenolpyruvate => CTP(4-) + pyruvate in the cytoplasm. CTP:pyruvate O2-phosphotransferase EC:2.7.1.40, encoded by HGNC:9020.
- H+ + phosphoenolpyruvate + UDP(3-) => pyruvate + UTP(4-) in the cytoplasm. UTP:pyruvate O2-phosphotransferase EC:2.7.1.40, encoded by HGNC:9020.
- dGDP(2-) + H+ + phosphoenolpyruvate => dGTP + pyruvate in the cytoplasm. dATP:pyruvate O2-phosphotransferase Purine metabolism EC:2.7.1.40, encoded by HGNC:9020.
- ethanol + H+ + NADPH(4-) + dioxygen => acetaldehyde + 2 H2O + NADP(3-) in the cytoplasm. ethanol monooxygenase, encoded by HGNC:2631.
- coenzyme A(4-) + NAD(1-) + pyruvate => acetyl-CoA(4-) + CO2 + NADH(2-) in the mitochondrion. pyruvate dehydrogenase (EC 1.2.1, 1.2.1.51, 1.2.4.1), encoded by (HGNC:21350 and HGNC:2896 and HGNC:2898 and HGNC:8806 and HGNC:8808) or (HGNC:21350 and HGNC:2896 and HGNC:2898 and HGNC:8807 and HGNC:8808).
- GTP(4-) + oxaloacetate(2-) => CO2 + GDP(3-) + phosphoenolpyruvate in the mitochondrion. Phosphoenolpyruvate carboxykinase (GTP) (EC 4.1.1.32), encoded by HGNC:8724 or HGNC:8725.
- (S)-lactate + NAD(1-) <=> H+ + NADH(2-) + pyruvate in the peroxisome. (S)-Lactate:NAD+ oxidoreductase Glycolysis / Gluconeogenesis / Pyruvate metabolism EC:1.1.1.27, encoded by HGNC:6535 or HGNC:6541.
- sn-glycerol 3-phosphate(2-) + NAD(1-) <=> glycerone phosphate(2-) + H+ + NADH(2-) in the peroxisome. sn-Glycerol-3-phosphate:NAD+ 2-oxidoreductase Glycerophospholipid metabolism EC:1.1.1.8 (EC 1.1.1.94), encoded by HGNC:4455.
- D-glucopyranose + ITP(3-) => D-glucopyranose 6-phosphate(2-) + H+ + IDP(3-) in the cytoplasm. Glycolysis / Glyconeogenesis EC:2.7.1.1, encoded by HGNC:4195 or HGNC:4922 or HGNC:4923 or HGNC:4925.
- dATP(4-) + D-glucopyranose => dADP(3-) + D-glucopyranose 6-phosphate(2-) + H+ in the cytoplasm. Glycolysis / Glyconeogenesis EC:2.7.1.1 (EC 2.7.1.2), encoded by HGNC:4195 or HGNC:4922 or HGNC:4923 or HGNC:4925.
- FAD [mitochondrion] + sn-glycerol 3-phosphate(2-) [cytoplasm] => glycerone phosphate(2-) [cytoplasm] + FADH2(2-) [mitochondrion]. glycerol-3-phosphate dehydrogenase (FAD), mitochondrial (EC 1.1.99.5), encoded by HGNC:4456.
- carbamoyl phosphate(2-) + D-glucopyranose + H+ => CO2 + D-glucopyranose 6-phosphate(2-) + ammonium in the endoplasmic reticulum. Carbamoyl phosphate phosphotransferase, endoplasmic reticulum, encoded by HGNC:24861 or HGNC:28906 or HGNC:4056.
- D-glucopyranose 6-phosphate(2-) + H2O => D-glucopyranose + phosphate in the endoplasmic reticulum. glucose-6-phosphate phosphatase, edoplasmic reticular (EC 3.1.3.58, 3.1.3.9), encoded by HGNC:24861 or HGNC:28906 or HGNC:4056.